L_lactis_310 (DriesClose/Validation-PaRMMoSaHN): starch biosynthesis
Organism: an organism or community that the file does not name
14 reactions and 5 genes.

1. ATP:alpha-D-glucose-1-phosphate adenylyltransferase (rxn00695_c0), EC 2.7.7.27
   ATP + Glucose-1-phosphate ⇌ PPi + ADPglucose  (cytosol)
   Genes: MAHDIM_04250

2. glycogen synthase (ADPGlc) (rxn08615_c0), EC 2.4.1.21
   ADPglucose + glycogen(n-1) → ADP + Glycogen  (cytosol)
   Genes: MAHDIM_04260

3. 1,4-alpha-glucan branching enzyme (rxn09399_c0), EC 2.4.1.18
   Amylose ⇌ Glycogen  (cytosol)
   Genes: MAHDIM_01040

4. alpha-D-Glucose 1-phosphate 1,6-phosphomutase (rxn00704_c0), EC 5.4.2.2, 2.7.5.1
   Glucose-1-phosphate ⇌ D-glucose-6-phosphate  (cytosol)

5. D-glucose-6-phosphate aldose-ketose-isomerase (rxn00558_c0), EC 5.3.1.9
   D-glucose-6-phosphate ⇌ D-fructose-6-phosphate  (cytosol)
   Genes: MAHDIM_12300

6. beta-D-Glucose 6-phosphate ketol-isomerase (rxn02380_c0), EC 5.3.1.9
   beta-D-Glucose 6-phosphate ⇌ D-fructose-6-phosphate  (cytosol)
   Genes: MAHDIM_12300

7. alpha-D-Glucose 6-phosphate ketol-isomerase (rxn01977_c0), EC 5.3.1.9
   D-glucose-6-phosphate ⇌ beta-D-Glucose 6-phosphate  (cytosol)
   Genes: MAHDIM_12300

8. alpha-D-glucose 1,6-phosphomutase (rxn12204_c0), EC 5.4.2.2, 2.7.5.1
   Glucose-1-phosphate ⇌ beta-D-Glucose 6-phosphate  (cytosol)

9. D-Ribose 1,5-phosphomutase (rxn00778_c0), EC 5.4.2.7, 2.7.5.6
   Ribose 1-phosphate ⇌ ribose-5-phosphate  (cytosol)
   Genes: MAHDIM_05740

10. alpha-D-Hexose 1-phosphate 1,6-phosphomutase (rxn02379_c0), EC 5.4.2.2, 2.7.5.1
   alpha-D-Hexose 1-phosphate ⇌ alpha-D-Hexose 6-phosphate  (cytosol)

11. 1,4-alpha-glucan branching enzyme (glycogen -> bglycogen) (rxn08605_c0), EC 2.4.1.18
   branching glycogen → Glycogen  (cytosol)
   Genes: MAHDIM_01040

12. D-Ribose 1,5-phosphomutase (rxn15115_c0), EC 5.4.2.7, 2.7.5.6
   Ribose 1-phosphate ⇌ alpha-D-Ribose 5-phosphate  (cytosol)
   Genes: MAHDIM_05740

13. alpha-D-Glucose 6-phosphate ketol-isomerase (rxn15364_c0), EC 5.3.1.9
   6-O-phosphonato-alpha-D-glucopyranose ⇌ 6-O-phosphonato-beta-D-fructofuranose  (cytosol)
   Genes: MAHDIM_12300

14. rxn90051_c0, EC 2.4.1.21
   H2O + 4 ATP + 4 Glucose-1-phosphate → 4 PPi + 4 ADP + glycogen(n-1)  (cytosol)
   Genes: MAHDIM_04260

Genes: MAHDIM_12300, MAHDIM_04250, MAHDIM_05740, MAHDIM_01040, MAHDIM_04260